AGORA2 Escherichia coli NE1487: Propanoate metabolism
Organism: Escherichia coli NE1487
18 reactions and 32 genes.

reaction | equation | compartment | EC | gene rule | PMID
2-Hydroxybutyrate:NAD+ Oxidoreductase | 2-Hydroxybutyrate + NAD+ <-> 2-Oxobutanoate + H+ + NADH | cytosol | 1.1.1.27 | BF01_RS03225 | -
2-Oxobutanoate formate lyase | 2-Oxobutanoate + CoA -> Formate + Propanoyl-CoA | cytosol | 2.3.1.54 | (BF01_RS05640 or BF01_RS01365) or BF01_RS05640 | -
2-Methylcitrate Synthase | H2O + Oxaloacetate + Propanoyl-CoA -> 2-methylcitrate(3-) + CoA + H+ | cytosol | 2.3.3.5 | (BF01_RS22275 or WP_001285914.1) or BF01_RS01090 | -
2-methylcitrate dehydratase | 2-methylcitrate(3-) -> (Z)-but-2-ene-1,2,3-tricarboxylate + H2O | cytosol | 4.2.1.79 | WP_001275870.1 or BF01_RS22270 | -
2-methylisocitrate dehydratase | (Z)-but-2-ene-1,2,3-tricarboxylate + H2O -> (2S,3R)-3-hydroxybutane-1,2,3-tricarboxylate | cytosol | 4.2.1.99 | - | -
methylisocitrate lyase | (2S,3R)-3-hydroxybutane-1,2,3-tricarboxylate <-> Pyruvate + Succinate | cytosol | 4.1.3.30 | BF01_RS22280 or WP_000052201.1 | -
Malonyl CoA pyruvate carboxytransferase | Malonyl-CoA + Pyruvate <-> Acetyl-CoA + Oxaloacetate | cytosol | - | BF01_RS24905 | -
S 2 Methyl 3 oxopropanoyl CoA pyruvate carboxyltransferase | (S)-methylmalonyl-CoA(5-) + Pyruvate <-> Oxaloacetate + Propanoyl-CoA | cytosol | - | BF01_RS24905 | -
Propanoyl-CoA:acetyl-CoA C-acyltransferase | choloyl-CoA(4-) + Propanoyl-CoA <-> 3alpha,7alpha,12alpha-trihydroxy-24-oxo-5beta-cholestan-26-oyl-CoA(4-) + CoA | cytosol | - | BF01_RS22230 or WP_001301800.1 | -
Phosphate acetyltransferase | phosphate + Propanoyl-CoA -> CoA + Propanoyl phosphate | cytosol | 2.3.1.8 | WP_000086716.1 or WP_000582946.1 or BF01_RS09495 | -
Propionate kinase | ADP + Propanoyl phosphate <-> ATP + Propionate | cytosol | 2.7.2.1 | (BF01_RS09500 or BF01_RS05635 or WP_000095707.1) or (WP_001301837.1 or BF01_RS05635) or (BF01_RS05635 or WP_001301837.1) | -
Acetate Coenzyme A Ligase (ADP-Forming) | ATP + CoA + Propionate -> ADP + phosphate + Propanoyl-CoA | cytosol | 6.2.1.13 | (WP_000010271.1 or BF01_RS22265) and (WP_000078217.1 or BF01_RS00700) | -
Acetyl Coenzyme A Synthase (Propionate) | ATP + CoA + Propionate -> AMP + Propanoyl-CoA + Diphosphate | cytosol | 6.2.1.17 | BF01_RS22265 or WP_000010271.1 | -
3-Hydroxypropionate Dehydrogenase | 3-hydroxypropionate + NAD+ <-> H+ + 3-oxopropanoate + NADH | cytosol | 1.1.1.59 | BF01_RS14080 | -
3-Oxopropanoate:NADP+ oxidoreductase (decarboxylating, CoA-acetylating) | CoA + 3-oxopropanoate + NADP+ <-> H+ + Malonyl-CoA + NADPH | cytosol | - | BF01_RS04240 or WP_000799956.1 | -
Acetoacetyl Coenzyme A:Acetate Coa-Transferase | Acetoacetate + ATP + CoA -> Acetoacetyl-CoA + AMP + Diphosphate | cytosol | 6.2.1.16 | (BF01_RS12485 or WP_000954308.1) and unknown gene | -
ATP:branched-chain-fatty-acid 1-phosphotransferase | ATP + H+ + Isobutyrate, 2-Methylpropanoate <-> 2-Methylpropanoyl phosphate + ADP | cytosol | - | WP_001290322.1 | -
Methylmalonyl-CoA mutase | Succinyl-CoA <-> (R)-methylmalonyl-CoA(5-) | cytosol | 5.4.99.2 | BF01_RS06590 or WP_000064252.1 | -

Genes: BF01_RS03225, BF01_RS14080, BF01_RS12485, WP_000954308.1, WP_000010271.1, BF01_RS22265, WP_000078217.1, BF01_RS00700, WP_001290322.1, BF01_RS24905, WP_001275870.1, BF01_RS22270, BF01_RS22280, WP_000052201.1, BF01_RS22275, WP_001285914.1, BF01_RS01090, BF01_RS06590, WP_000064252.1, BF01_RS04240, WP_000799956.1, BF01_RS05640, BF01_RS01365, BF01_RS09500, BF01_RS05635, WP_000095707.1, WP_001301837.1, BF01_RS22230, WP_001301800.1, WP_000086716.1, WP_000582946.1, BF01_RS09495